Tyrosine metabolism in Gardnerella vaginalis
Subsystem of 2702.172 (emmamglass/bacterialvaginosis_interactions), a genome-scale metabolic model of Gardnerella vaginalis. It holds 5 reactions and 5 genes.
The model file names no subsystems; reactions are grouped by the subsystem or pathway that their identifiers have in BiGG, VMH, KEGG or MetaCyc, so a group may be only a fragment of its pathway.
The model names genes by KEGG entries, such as nop:Nos7524_1812. These are probably homologs, not this organism's own genes.

reaction | equation | compartment | EC | gene rule | PMID
rxn02397_c: 3-(4-Hydroxyphenyl)pyruvate keto-enol-isomerase | p-hydroxyphenylpyruvate → 4-Hydroxy-enol-phenylpyruvate | cytosol | 5.3.2.1 | nop:Nos7524_1812 | -
rxn03041_c: 5-Oxopent-3-ene-1,2,5-tricarboxylate carboxy-lyase | 5-Carboxy-2-oxohept-3-enedioate + H+ → 2-Hydroxyhepta-2,4-dienedioate + CO2 | cytosol | 4.1.1.68 | aad:TC41_0457 | -
rxn02885_c: rxn02885 | 2-Oxohept-3-enedioate ⇌ 2-Hydroxyhepta-2,4-dienedioate | cytosol | 5.3.2.M1, 5.3.3.- | aad:TC41_0457 | -
rxn38318_c: 3,4-Dihydroxyphenylglycolaldehyde Reductase | 3,4-Dihydroxymandelaldehyde + NADH + H+ ⇌ 3,4-Dihydroxyphenylethyleneglycol + NAD | cytosol | 1.1.1.1 | gvg:HMPREF0421_20841 or gvh:HMPREF9231_0240 | -
rxn01494_c: 3,4-Dihydroxy-L-Phenylalanine:Oxygen 4,5-Oxidoreductase (Recyclizing) | L-Dopa + O2 → 4-(L-Alanin-3-yl)-2-hydroxy-cis,cis-muconate 6-semialdehyde + H+ | cytosol | 1.13.11.-, 1.13.11.29 | mtv:RVBD_0781 | -

Genes: nop:Nos7524_1812, aad:TC41_0457, gvg:HMPREF0421_20841, gvh:HMPREF9231_0240, mtv:RVBD_0781